Glycerophospholipid metabolism in Corynebacterium fournieri
Subsystem of 1852390.3 (emmamglass/ProbioticsAndWomensHealth), a genome-scale metabolic model of Corynebacterium fournieri. It holds 12 reactions and 13 genes.
The model file names no subsystems; reactions are grouped by the subsystem or pathway that their identifiers have in BiGG, VMH, KEGG or MetaCyc, so a group may be only a fragment of its pathway.
Gene identifiers with a prefix, such as xph:XppCFBP6546_13635, appear to be sequence matches in KEGG and can belong to other species.

- 2 Phosphatidylglycerol <-> Glycerol + Cardiolipin in the cytosol. cardiolipin synthase (EC 2.7.8.-), encoded by xph:XppCFBP6546_13635 or cuv:CUREI_09945.
- Phosphatidylglycerol + H2O <-> H+ + Glycerol-3-phosphate + 1,2-Diacyl-sn-glycerol in the cytosol. Phosphatidylglycerol cholinephosphohydrolase (EC 3.1.4.3), encoded by csx:CSING_10210.
- NAD + Glycerol-3-phosphate <-> NADH + H+ + Glycerone-phosphate in the cytosol. 1.1.1.8-RXN (EC 1.1.1.94), encoded by cuv:CUREI_05495.
- NADP + Glycerol-3-phosphate <-> NADPH + H+ + Glycerone-phosphate in the cytosol. Glycerol-3-Phosphate Dehydrogenase (Nad(P)+)-(Nadp) (EC 1.1.1.94), encoded by cuv:CUREI_05495.
- CDP-diacylglycerol + Glycerol-3-phosphate <-> Phosphatidylglycerophosphate + CMP + H+ in the cytosol. CDPdiacylglycerol:sn-glycerol-3-phosphate 3-phosphatidyltransferase (EC 2.7.8.5), encoded by cuv:CUREI_06780 or cuv:CUREI_07205.
- Phosphatidylethanolamine + H2O <-> Phosphoethanolamine + H+ + 1,2-Diacyl-sn-glycerol in the cytosol. Phosphatidylethanolamine Ethanolaminephosphohydrolase (EC 3.1.4.3), encoded by csx:CSING_10210.
- ps_BS + H+ <-> CO2 + Phosphatidylethanolamine in the cytosol. Phsophatidyl-L-serine carboxy-lyase (EC 4.1.1.65), encoded by lwl:FHG68_12300 or lst:LSS_02669.
- H2O + Phosphatidylethanolamine <-> H+ + Aminoethanol + 1,2-diacyl-sn-glycerol 3-phosphate in the cytosol. Phosphatidylethanolamine phosphatidohydrolase (EC 3.1.4.4), encoded by pla:Plav_1139.
- Lecithin + H2O <-> Choline + H+ + 1,2-diacyl-sn-glycerol 3-phosphate in the cytosol. Phosphatidylcholine phosphatidohydrolase (EC 3.1.4.4), encoded by pla:Plav_1139.
- CTP + 1,2-diacyl-sn-glycerol 3-phosphate <-> PPi + CDP-diacylglycerol in the cytosol. CTP:phosphatidate cytidyltransferase (EC 2.7.7.41), encoded by cii:CIMIT_07710.
- Glycerophosphoethanolamine + H2O -> H+ + Glycerol-3-phosphate + Aminoethanol in the cytosol. Glycerophosphodiester phosphodiesterase (Glycerophosphoethanolamine) (EC 3.1.4.2, 3.1.4.46), encoded by cii:CIMIT_11230 or cuv:CUREI_10740 or krs:EQG70_17500.
- Glycerophosphocholine + H2O -> H+ + Glycerol-3-phosphate + Choline in the cytosol. Sn-Glycero-3-Phosphocholine Glycerophosphohydrolase (EC 3.1.4.2, 3.1.4.46), encoded by cii:CIMIT_11230 or cuv:CUREI_10740 or krs:EQG70_17500.

Genes: xph:XppCFBP6546_13635, cuv:CUREI_09945, csx:CSING_10210, lwl:FHG68_12300, lst:LSS_02669, pla:Plav_1139, cii:CIMIT_11230, cuv:CUREI_10740, krs:EQG70_17500, cuv:CUREI_05495, cuv:CUREI_06780, cuv:CUREI_07205, cii:CIMIT_07710